One subsystem of AGORA2 Streptococcus agalactiae BSU450, a genome-scale metabolic model of Streptococcus agalactiae BSU450, version 2.01: 5 reactions and 10 genes.

reaction | equation | compartment | EC | gene rule | PMID
Aminobutyraldehyde Dehydrogenase | 4-Aminobutanal + H2O + NAD+ → 4-Aminobutanoate + 2 H+ + NADH | cytosol | 1.2.1.-, 1.2.1.19, 1.2.1.3 | SAG0094_RS119925 or WP_000542450.1 | -
beta-Alanyl-CoA cmmonia-lyase | beta-Alanyl-CoA ⇌ H+ + Ammonium + acryloyl-CoA(4-) | cytosol | - | WP_000164574.1 or SAG0094_RS115365 | -
beta-Alanyl-N(pai)-methyl-L-histidine hydrolase | Anserine + H2O ⇌ 3-Methylhistidine + beta-alanine | cytosol | - | SAG0094_RS118055 | -
N-(D-1-carboxyethyl)-beta-alanine:NAD+ oxidoreductase(beta-alanine-forming) | beta-Alanopine + H2O + NAD+ ⇌ beta-alanine + H+ + NADH + Pyruvate | cytosol | - | QOR44_RS06445 [WP_000166043.1] or SAG0094_RS111250 or WP_000358402.1 | -
N-Acetyl-beta-alanine amidohydrolase | H2O + N-Acetyl-beta-alanine ⇌ Acetate + beta-alanine | cytosol | - | SAG0094_RS115525 or nagA [WP_000170470.1] | -

Genes: SAG0094_RS119925, WP_000542450.1, WP_000164574.1, SAG0094_RS115365, SAG0094_RS118055, QOR44_RS06445, SAG0094_RS111250, WP_000358402.1, SAG0094_RS115525, nagA

Subsystem: Beta-alanine metabolism